N-Glycan Biosynthesis in Bacteroides thetaiotaomicron VPI-5482
Subsystem of iexGF_MM_BT (opencobra/cobratoolbox), a genome-scale metabolic model of Bacteroides thetaiotaomicron VPI-5482. It holds 108 reactions and 53 genes.

1. farnesyltranstransferase (trans,trans,cis-geranylgeranyl diphosphate-generating) (MMFT)
   MMipdp + MMfrdp → MMppi + MMttc-ggdp  (cytosol)

2. geranylgeranyltransferase (liver) (MMGGT_L)
   17.6 MMipdp + MMttc-ggdp → 17.6 MMppi + 0.1 MMdedoldp_L  (cytosol)

3. dehydrodolichol diphosphate phosphatase (liver) (MMDEDOLP1_L)
   MMh2o + 0.1 MMdedoldp_L → MMh + MMpi + 0.1 MMdedolp_L  (cytosol)

4. dehydrodolichol phosphate phosphatase (liver) (MMDEDOLP2_L)
   MMh2o + 0.1 MMdedolp_L → MMpi + 0.1 MMdedol_L  (cytosol)

5. dehydrodolichol reductase (liver) (MMDEDOLR_L)
   MMh + MMnadph + 0.1 MMdedol_L → MMnadp + 0.1 MMdolichol_L  (cytosol)

6. dolichol diffusion, human (liver) (MMDOLICHOL_Lter)
   0.1 MMdolichol_L [endoplasmic reticulum] ⇌ 0.1 MMdolichol_L [cytosol]

7. Dolichol kinase, human (liver) (MMDOLK_L)
   MMctp + 0.1 MMdolichol_L → MMh + MMcdp + 0.1 MMdolp_L  (cytosol)

8. Dolichyl-phosphate D-mannosyltransferase (liver) (MMDOLPMT_L)
   MMgdpmann + 0.1 MMdolp_L → MMgdp + 0.1 MMdolmanp_L  (cytosol)
   Genes: 68563.1 and 13481.1 and 13480.1 or 68563.2 and 13481.1 and 13480.1 or 13481.2 and 68563.1 and 13480.1 or 13481.2 and 68563.2 and 13480.1

9. dolichol-phosphate mannose flippase (liver) (MMDOLMANP_Lter)
   0.1 MMdolmanp_L [cytosol] → 0.1 MMdolmanp_L [endoplasmic reticulum]

10. dolichyl-phosphate-mannose-glycolipid alpha-mannosyltransferase (liver) (MMDOLPMT1_Ler)
   0.1 MMdolmanp_L + 0.1 MMm4mpdol_L → 0.1 MMdolp_L + MMh + 0.1 MMm5mpdol_L  (endoplasmic reticulum)
   Genes: 208624.1 or 208624.2 or 208624.3 or 208624.4

11. Dolichol-phosphate phosphohydrolase, human (liver) (MMDOLPH_Ler)
   MMh2o + 0.1 MMdolp_L → MMpi + 0.1 MMdolichol_L  (endoplasmic reticulum)

12. dolichol phosphate flippase (liver) (MMDOLP_Lter)
   0.1 MMdolp_L [endoplasmic reticulum] → 0.1 MMdolp_L [cytosol]

13. UDP-GlcNAc:dolichol-phosphate GlcNAc phosphotransferase (liver) (MMGLCNACPT_L)
   0.1 MMdolp_L + MMuacgam → 0.1 MMnaglc2p_L + MMump  (cytosol)
   Genes: 13478.1 or 13478.2

14. UDP-GlcNAc:N-acetyl-D-glucosaminyl diphosphodolichol N-acetyl-D-glucosaminyltransferase (liver) (MMGLCNACT_L)
   MMuacgam + 0.1 MMnaglc2p_L → MMh + MMudp + 0.1 MMchito2pdol_L  (cytosol)

15. GDPmannose:chitobiosyldiphosphodolichol beta-D-mannosyltransferase (liver) (MMBDMT_L)
   0.1 MMchito2pdol_L + MMgdpmann → MMh + MMgdp + 0.1 MMmpdol_L  (cytosol)
   Genes: 208211.1

16. dehydrodolichol reductase (uterus) (MMDEDOLR_U)
   MMh + MMnadph + 0.1 MMdedol_U → MMnadp + 0.1 MMdolichol_U  (cytosol)

17. dolichol diffusion, human (uterus) (MMDOLICHOL_Uter)
   0.1 MMdolichol_U [endoplasmic reticulum] ⇌ 0.1 MMdolichol_U [cytosol]

18. Dolichol kinase, human (uterus) (MMDOLK_U)
   MMctp + 0.1 MMdolichol_U → MMh + MMcdp + 0.1 MMdolp_U  (cytosol)

19. Dolichyl-phosphate D-mannosyltransferase (uterus) (MMDOLPMT_U)
   MMgdpmann + 0.1 MMdolp_U → MMgdp + 0.1 MMdolmanp_U  (cytosol)
   Genes: 68563.1 and 13481.1 and 13480.1 or 68563.2 and 13481.1 and 13480.1 or 13481.2 and 68563.1 and 13480.1 or 13481.2 and 68563.2 and 13480.1

20. dolichol-phosphate mannose flippase (uterus) (MMDOLMANP_Uter)
   0.1 MMdolmanp_U [cytosol] → 0.1 MMdolmanp_U [endoplasmic reticulum]

21. dolichyl-phosphate-mannose-glycolipid alpha-mannosyltransferase (uterus) (MMDOLPMT1_Uer)
   0.1 MMdolmanp_U + 0.1 MMm4mpdol_U → MMh + 0.1 MMdolp_U + 0.1 MMm5mpdol_U  (endoplasmic reticulum)
   Genes: 208624.1 or 208624.2 or 208624.3 or 208624.4

22. Dolichol-phosphate phosphohydrolase, human (uterus) (MMDOLPH_Uer)
   MMh2o + 0.1 MMdolp_U → MMpi + 0.1 MMdolichol_U  (endoplasmic reticulum)

23. dolichol phosphate flippase (uterus) (MMDOLP_Uter)
   0.1 MMdolp_U [endoplasmic reticulum] → 0.1 MMdolp_U [cytosol]

24. UDP-GlcNAc:dolichol-phosphate GlcNAc phosphotransferase (uterus) (MMGLCNACPT_U)
   0.1 MMdolp_U + MMuacgam → MMump + 0.1 MMnaglc2p_U  (cytosol)
   Genes: 13478.1 or 13478.2

25. UDP-GlcNAc:N-acetyl-D-glucosaminyl diphosphodolichol N-acetyl-D-glucosaminyltransferase (uterus) (MMGLCNACT_U)
   MMuacgam + 0.1 MMnaglc2p_U → MMh + MMudp + 0.1 MMchito2pdol_U  (cytosol)

26. GDPmannose:chitobiosyldiphosphodolichol beta-D-mannosyltransferase (uterus) (MMBDMT_U)
   MMgdpmann + 0.1 MMchito2pdol_U → MMh + MMgdp + 0.1 MMmpdol_U  (cytosol)
   Genes: 208211.1

27. Glycolipid 1,3-alpha-D-mannosyltransferase (uterus) (MMG13MT_U)
   MMgdpmann + 0.1 MMmpdol_U → MMh + MMgdp + 0.1 MMm1mpdol_U  (cytosol)
   Genes: 56737.1 or 56737.2

28. Glycolipid 1,6-alpha-D-mannosyltransferase (uterus) (MMG16MT_U)
   MMgdpmann + 0.1 MMm1mpdol_U → MMh + MMgdp + 0.1 MMm2mpdol_U  (cytosol)

29. Glycolipid 1,2-alpha-D-mannosyltransferase (uterus) (MMG12MT1_U)
   MMgdpmann + 0.1 MMm2mpdol_U → MMh + MMgdp + 0.1 MMm3mpdol_U  (cytosol)

30. Glycolipid 1,2-alpha-D-mannosyltransferase (uterus) (MMG12MT2_U)
   MMgdpmann + 0.1 MMm3mpdol_U → MMh + MMgdp + 0.1 MMm4mpdol_U  (cytosol)

31. m4mpdol flippase (MMM4MPDOL_Uter)
   MMm4mpdol_U [cytosol] → MMm4mpdol_U [endoplasmic reticulum]

32. UDPglucose:dolichyl-phosphate beta-D-glucosyltransferase (uterus) (MMUDPDOLPT_U)
   0.1 MMdolp_U + MMudpg → MMudp + 0.1 MMdolglcp_U  (cytosol)
   Genes: 66248.1

33. Dolichyl beta-D-glucosyl phosphate flippase (uterus) (MMDOLGLCP_Uter)
   0.1 MMdolglcp_U [cytosol] → 0.1 MMdolglcp_U [endoplasmic reticulum]

34. Dolichyl-beta-D-glucosyl-phosphate dolichylphosphohydrolase (uterus) (MMDOLGPP_Uer)
   MMh2o + 0.1 MMdolglcp_U → MMh + 0.1 MMdolp_U + MMglc-D  (endoplasmic reticulum)

35. dolichyl-phosphate-glucose-glycolipid alpha-glucosyltransferase (uterus) (MMDOLPGT1_Uer)
   0.1 MMdolglcp_U + 0.1 MMm8mpdol_U → MMh + 0.1 MMdolp_U + 0.1 MMg1m8mpdol_U  (endoplasmic reticulum)
   Genes: 320438.1

36. dolichyl-phosphate-glucose-glycolipid alpha-glucosyltransferase (uterus) (MMDOLPGT2_Uer)
   0.1 MMdolglcp_U + 0.1 MMg1m8mpdol_U → MMh + 0.1 MMdolp_U + 0.1 MMg2m8mpdol_U  (endoplasmic reticulum)
   Genes: 381903.1 or 381903.2 or 381903.3

37. dolichyl-phosphate-glucose-glycolipid alpha-glucosyltransferase (uterus) (MMDOLPGT3_Uer)
   0.1 MMdolglcp_U + 0.1 MMg2m8mpdol_U → MMh + 0.1 MMdolp_U + 0.1 MMg3m8mpdol_U  (endoplasmic reticulum)
   Genes: 380959.1

38. Dolichyl-diphosphooligosaccharide:protein-L-asparagine oligopolysaccharidotransferase (uterus) (MMDOLASNT_Uer)
   MMAsn_X_Ser_Thr + 0.1 MMg3m8mpdol_U → MMh + MMg3m8masn + 0.1 MMdoldp_U  (endoplasmic reticulum)
   Genes: 20014.1 and 13200.1 and 103963.1 and 13135.1

39. Dolichyl-diphosphate phosphohydrolase, human (uterus) (MMDOLDPP_Uer)
   MMh2o + 0.1 MMdoldp_U → MMh + 0.1 MMdolp_U + MMpi  (endoplasmic reticulum)
   Genes: 57170.1

40. g3m8masn transport from endoplasmic reticulum to Golgi apparatus (MMG3M8MASNterg)
   MMg3m8masn [endoplasmic reticulum] → MMg3m8masn [Golgi apparatus]

41. Endomannosidase (glc3man-producing), Golgi apparatus (MMENMAN3g)
   MMh2o + MMg3m8masn → MMm7masnA + MMglc3man  (Golgi apparatus)

42. mannosyl-oligosaccharide 1,2-alpha-mannosidase, Golgi apparatus (MMMM7Ag)
   MMh2o + MMm7masnA → MMman + MMm6masnA  (Golgi apparatus)
   Genes: 230815.1

43. mannosyl-oligosaccharide 1,2-alpha-mannosidase, Golgi apparatus (MMMM6ag)
   MMh2o + MMm6masnA → MMman + MMm5masnC  (Golgi apparatus)
   Genes: 230815.1

44. mannosyl-oligosaccharide 1,2-alpha-mannosidase, Golgi apparatus (MMMM5ag)
   MMh2o + MMm5masnC → MMman + MMm4masn  (Golgi apparatus)
   Genes: 17156.1 or 230815.1 or 17155.1

45. alpha-1,3-mannosyl-glycoprotein 2-beta-N-acetylglucosaminyltransferase (MMM13N2Tg)
   MMuacgam + MMm4masn → MMh + MMudp + MMnm4masn  (Golgi apparatus)
   Genes: 17308.1

46. mannosyl-oligosaccharide 1,3-1,6-alpha-mannosidase (MMM1316Mg)
   2 MMh2o + MMnm4masn → 2 MMman + MMnm2masn  (Golgi apparatus)
   Genes: 17158.1 or 140481.1

47. alpha-1,6-mannosyl-glycoprotein 2-beta-N-acetylglucosaminyltransferase (MMM16NTg)
   MMuacgam + MMnm2masn → MMh + MMudp + MMn2m2masn  (Golgi apparatus)
   Genes: 217664.1

48. glycoprotein 6-alpha-L-fucosyltransferase (MMF6Tg)
   MMgdpfuc + MMn2m2masn → MMh + MMfn2m2masn + MMgdp  (Golgi apparatus)
   Genes: 53618.1 or 53618.2 or 53618.3 or 53618.4 or 53618.5

49. beta-N-acetylglucosaminylglycopeptide beta-1,4-galactosyltransferase (MMG14Tg)
   2 MMudpgal + MMfn2m2masn → 2 MMh + 2 MMudp + MMl2fn2m2masn  (Golgi apparatus)
   Genes: 56336.1 or 14595.1 or 53418.1 or 53418.2 or 57370.1

50. beta-galactoside alpha-2,6-sialyltransferase (MMS26Tg)
   2 MMcmpacna + MMl2fn2m2masn → 2 MMh + 2 MMcmp + MMs2l2fn2m2masn  (Golgi apparatus)
   Genes: 20440.1 or 20440.2 or 20440.3

51. alpha-1,3-mannosyl-glycoprotein 4-beta-N-acetylglucosaminyltransferase (MMM13N4Tg)
   MMuacgam + MMn2m2masn → MMh + MMudp + MMn3m2masn  (Golgi apparatus)
   Genes: 103534.1 or 269181.1 or 103534.2

52. alpha-1,6-mannosyl-glycoprotein 6-beta-N-acetylglucosaminyltransferase (MMM16N6Tg)
   MMuacgam + MMn3m2masn → MMh + MMudp + MMn4m2masn  (Golgi apparatus)
   Genes: 107895.1

53. alpha-1,6-mannosyl-glycoprotein 4-beta-N-acetylglucosaminyltransferase (MMM16N4Tg)
   MMuacgam + MMn4m2masn → MMh + MMudp + MMn5m2masn  (Golgi apparatus)

54. beta-1,4-mannosyl-glycoprotein 4-beta-N-acetylglucosaminyltransferase (MMM14NTg)
   MMuacgam + MMn2m2masn → MMh + MMudp + MMn2m2nmasn  (Golgi apparatus)
   Genes: 17309.1

55. mannosyl-oligosaccharide 1,2-alpha-mannosidase, Golgi apparatus (MMMM7Cag)
   MMh2o + MMm7masnA → MMm6masnC + MMman  (Golgi apparatus)
   Genes: 17156.1 or 230815.1 or 17155.1

56. mannosyl-oligosaccharide 1,2-alpha-mannosidase, Golgi apparatus (MMMM6bg)
   MMh2o + MMm6masnC → MMman + MMm5masnC  (Golgi apparatus)
   Genes: 17156.1 or 230815.1 or 17155.1

57. mannosyl-oligosaccharide glucosidase, endoplasmic reticulum (MMMG1er)
   MMh2o + MMg3m8masn → MMglc-D + MMg2m8masn  (endoplasmic reticulum)
   Genes: 57377.1

58. g2m8masn transport from endoplasmic reticulum to Golgi apparatus (MMG2M8MASNterg)
   MMg2m8masn [endoplasmic reticulum] → MMg2m8masn [Golgi apparatus]

59. Endomannosidase (glc2man-producing), Golgi apparatus (MMENMAN2g)
   MMh2o + MMg2m8masn → MMm7masnA + MMglc2man  (Golgi apparatus)

60. mannosyl-oligosaccharide glucosidase, endoplasmic reticulum (MMMG2er)
   MMh2o + MMg2m8masn → MMglc-D + MMg1m8masn  (endoplasmic reticulum)

61. g1m8masn transport from endoplasmic reticulum to Golgi apparatus (MMG1M8MASNterg)
   MMg1m8masn [endoplasmic reticulum] → MMg1m8masn [Golgi apparatus]

62. Endomannosidase (glc1man-producing), Golgi apparatus (MMENMAN1g)
   MMh2o + MMg1m8masn → MMglc1man + MMm7masnA  (Golgi apparatus)

63. mannosidase I, endoplasmic reticulum (g1m7masnB-producing) (MMMAN1_7Ber)
   MMh2o + MMg1m8masn → MMg1m7masnB + MMman  (endoplasmic reticulum)
   Genes: 227619.1

64. g1m7masnC endoplasmic reticulum to Golgi transport (MMG1M7MASNBterg)
   MMg1m7masnB [endoplasmic reticulum] → MMg1m7masnB [Golgi apparatus]

65. Endomannosidase (m6masnB2-producing), Golgi apparatus (MMENMAN5g)
   MMh2o + MMg1m7masnB → MMglc1man + MMm6masnB2  (Golgi apparatus)

66. mannosyl-oligosaccharide 1,2-alpha-mannosidase, Golgi apparatus (MMMM6B1bg)
   MMh2o + MMm6masnB2 → MMm5masnB1 + MMman  (Golgi apparatus)
   Genes: 17156.1 or 230815.1 or 17155.1

67. mannosyl-oligosaccharide 1,2-alpha-mannosidase, Golgi apparatus (MMMM5bg)
   MMh2o + MMm5masnB1 → MMman + MMm4masn  (Golgi apparatus)
   Genes: 17156.1 or 230815.1 or 17155.1

68. mannosyl-oligosaccharide 1,2-alpha-mannosidase, Golgi apparatus (MMMM6B2g)
   MMh2o + MMm6masnB2 → MMman + MMm5masnB2  (Golgi apparatus)
   Genes: 17156.1 or 230815.1 or 17155.1

69. mannosyl-oligosaccharide 1,2-alpha-mannosidase, Golgi apparatus (MMMM5cg)
   MMh2o + MMm5masnB2 → MMman + MMm4masn  (Golgi apparatus)
   Genes: 17156.1 or 230815.1 or 17155.1

70. mannosidase II, endoplasmic reticulum (g1m6masnB1-producing) (MMMAN2_6B1er)
   MMh2o + MMg1m7masnB → MMg1m6masnB1 + MMman  (endoplasmic reticulum)

71. g1m6masnB1 endoplasmic reticulum to Golgi transport (MMG1M6MASNB1terg)
   MMg1m6masnB1 [endoplasmic reticulum] → MMg1m6masnB1 [Golgi apparatus]

72. Endomannosidase (m5masnB1-producing), Golgi apparatus (MMENMAN6g)
   MMh2o + MMg1m6masnB1 → MMglc1man + MMm5masnB1  (Golgi apparatus)

73. mannosidase II, endoplasmic reticulum (g1m7masnC-producing) (MMMAN2_7Cer)
   MMh2o + MMg1m8masn → MMg1m7masnC + MMman  (endoplasmic reticulum)

74. g1m7masnC endoplasmic reticulum to Golgi transport (MMG1M7MASNCterg)
   MMg1m7masnC [endoplasmic reticulum] → MMg1m7masnC [Golgi apparatus]

75. Endomannosidase (m6masnC-producing), Golgi apparatus (MMENMAN4g)
   MMh2o + MMg1m7masnC → MMglc1man + MMm6masnC  (Golgi apparatus)

76. mannosidase I, endoplasmic reticulum (g1m6masnB1-producing) (MMMAN1_6B1er)
   MMh2o + MMg1m7masnC → MMg1m6masnB1 + MMman  (endoplasmic reticulum)
   Genes: 227619.1

77. mannosyl-oligosaccharide glucosidase, endoplasmic reticulum (MMMG3er)
   MMh2o + MMg1m8masn → MMglc-D + MMm8masn  (endoplasmic reticulum)

78. m8masn transport from ER to Golgi apparatus (MMM8MASNterg)
   MMm8masn [endoplasmic reticulum] → MMm8masn [Golgi apparatus]

79. mannosyl-oligosaccharide 1,2-alpha-mannosidase, Golgi apparatus (MMMM8Ag)
   MMh2o + MMm8masn → MMm7masnA + MMman  (Golgi apparatus)
   Genes: 17156.1 or 230815.1 or 17155.1

80. mannosyl-oligosaccharide 1,2-alpha-mannosidase, Golgi apparatus (MMMM8Cg)
   MMh2o + MMm8masn → MMman + MMm7masnC  (Golgi apparatus)
   Genes: 17156.1 or 230815.1 or 17155.1

81. mannosyl-oligosaccharide 1,2-alpha-mannosidase, Golgi apparatus (MMMM7Cbg)
   MMh2o + MMm7masnC → MMm6masnC + MMman  (Golgi apparatus)
   Genes: 17156.1 or 230815.1 or 17155.1

82. mannosyl-oligosaccharide 1,2-alpha-mannosidase, endoplasmic reticulum (MMMM8Ber)
   MMh2o + MMm8masn → MMm7masnB + MMman  (endoplasmic reticulum)
   Genes: 227619.1

83. m7masnB transport from endoplasmic reticulum to Golgi apparatus (MMM7MASNBterg)
   MMm7masnB [endoplasmic reticulum] → MMm7masnB [Golgi apparatus]

84. mannosyl-oligosaccharide 1,2-alpha-mannosidase, Golgi apparatus (MMMM7B1g)
   MMh2o + MMm7masnB → MMman + MMm6masnB1  (Golgi apparatus)
   Genes: 17156.1 or 230815.1 or 17155.1

85. mannosyl-oligosaccharide 1,2-alpha-mannosidase, Golgi apparatus (MMMM6B1ag)
   MMh2o + MMm6masnB1 → MMm5masnB1 + MMman  (Golgi apparatus)
   Genes: 17156.1 or 230815.1 or 17155.1

86. mannosyl-oligosaccharide 1,2-alpha-mannosidase, Golgi apparatus (MMMM7B2g)
   MMh2o + MMm7masnB → MMm6masnB2 + MMman  (Golgi apparatus)
   Genes: 17156.1 or 230815.1 or 17155.1

87. dolichyl-phosphate-mannose-glycolipid alpha-mannosyltransferase (uterus) (MMDOLPMT2_Uer)
   0.1 MMdolmanp_U + 0.1 MMm5mpdol_U → MMh + 0.1 MMdolp_U + 0.1 MMm6mpdol_U  (endoplasmic reticulum)

88. dolichyl-phosphate-mannose-glycolipid alpha-mannosyltransferase (uterus) (MMDOLPMT3_Uer)
   0.1 MMdolmanp_U + 0.1 MMm6mpdol_U → MMh + 0.1 MMdolp_U + 0.1 MMm7mpdol_U  (endoplasmic reticulum)
   Genes: 223774.1

89. dolichyl-phosphate-mannose-glycolipid alpha-mannosyltransferase (uterus) (MMDOLPMT4_Uer)
   0.1 MMdolmanp_U + 0.1 MMm7mpdol_U → MMh + 0.1 MMdolp_U + 0.1 MMm8mpdol_U  (endoplasmic reticulum)

90. Glycolipid 1,3-alpha-D-mannosyltransferase (liver) (MMG13MT_L)
   MMgdpmann + 0.1 MMmpdol_L → MMh + MMgdp + 0.1 MMm1mpdol_L  (cytosol)
   Genes: 56737.1 or 56737.2

91. Glycolipid 1,6-alpha-D-mannosyltransferase (liver) (MMG16MT_L)
   MMgdpmann + 0.1 MMm1mpdol_L → MMh + MMgdp + 0.1 MMm2mpdol_L  (cytosol)

92. Glycolipid 1,2-alpha-D-mannosyltransferase (liver) (MMG12MT1_L)
   MMgdpmann + 0.1 MMm2mpdol_L → MMh + MMgdp + 0.1 MMm3mpdol_L  (cytosol)

93. Glycolipid 1,2-alpha-D-mannosyltransferase (liver) (MMG12MT2_L)
   MMgdpmann + 0.1 MMm3mpdol_L → MMh + MMgdp + 0.1 MMm4mpdol_L  (cytosol)

94. m4mpdol flippase (MMM4MPDOL_Lter)
   MMm4mpdol_L [cytosol] → MMm4mpdol_L [endoplasmic reticulum]

95. UDPglucose:dolichyl-phosphate beta-D-glucosyltransferase (liver) (MMUDPDOLPT_L)
   0.1 MMdolp_L + MMudpg → MMudp + 0.1 MMdolglcp_L  (cytosol)
   Genes: 66248.1

96. Dolichyl beta-D-glucosyl phosphate flippase (liver) (MMDOLGLCP_Lter)
   0.1 MMdolglcp_L [cytosol] → 0.1 MMdolglcp_L [endoplasmic reticulum]

97. Dolichyl-beta-D-glucosyl-phosphate dolichylphosphohydrolase (liver) (MMDOLGPP_Ler)
   MMh2o + 0.1 MMdolglcp_L → 0.1 MMdolp_L + MMh + MMglc-D  (endoplasmic reticulum)

98. dolichyl-phosphate-glucose-glycolipid alpha-glucosyltransferase (liver) (MMDOLPGT1_Ler)
   0.1 MMdolglcp_L + 0.1 MMm8mpdol_L → 0.1 MMdolp_L + MMh + 0.1 MMg1m8mpdol_L  (endoplasmic reticulum)
   Genes: 320438.1

99. dolichyl-phosphate-glucose-glycolipid alpha-glucosyltransferase (liver) (MMDOLPGT2_Ler)
   0.1 MMdolglcp_L + 0.1 MMg1m8mpdol_L → 0.1 MMdolp_L + MMh + 0.1 MMg2m8mpdol_L  (endoplasmic reticulum)
   Genes: 381903.1 or 381903.2 or 381903.3

100. dolichyl-phosphate-glucose-glycolipid alpha-glucosyltransferase (liver) (MMDOLPGT3_Ler)
   0.1 MMdolglcp_L + 0.1 MMg2m8mpdol_L → 0.1 MMdolp_L + MMh + 0.1 MMg3m8mpdol_L  (endoplasmic reticulum)
   Genes: 380959.1

101. Dolichyl-diphosphooligosaccharide:protein-L-asparagine oligopolysaccharidotransferase (liver) (MMDOLASNT_Ler)
   MMAsn_X_Ser_Thr + 0.1 MMg3m8mpdol_L → MMh + 0.1 MMdoldp_L + MMg3m8masn  (endoplasmic reticulum)
   Genes: 20014.1 and 13200.1 and 103963.1 and 13135.1

102. Dolichyl-diphosphate phosphohydrolase, human (liver) (MMDOLDPP_Ler)
   MMh2o + 0.1 MMdoldp_L → 0.1 MMdolp_L + MMh + MMpi  (endoplasmic reticulum)
   Genes: 57170.1

103. dolichyl-phosphate-mannose-glycolipid alpha-mannosyltransferase (liver) (MMDOLPMT2_Ler)
   0.1 MMdolmanp_L + 0.1 MMm5mpdol_L → 0.1 MMdolp_L + MMh + 0.1 MMm6mpdol_L  (endoplasmic reticulum)

104. dolichyl-phosphate-mannose-glycolipid alpha-mannosyltransferase (liver) (MMDOLPMT3_Ler)
   0.1 MMdolmanp_L + 0.1 MMm6mpdol_L → 0.1 MMdolp_L + MMh + 0.1 MMm7mpdol_L  (endoplasmic reticulum)
   Genes: 223774.1

105. dolichyl-phosphate-mannose-glycolipid alpha-mannosyltransferase (liver) (MMDOLPMT4_Ler)
   0.1 MMdolmanp_L + 0.1 MMm7mpdol_L → 0.1 MMdolp_L + MMh + 0.1 MMm8mpdol_L  (endoplasmic reticulum)

106. geranylgeranyltransferase (uterus) (MMGGT_U)
   16.5 MMipdp + MMttc-ggdp → 16.5 MMppi + 0.1 MMdedoldp_U  (cytosol)

107. dehydrodolichol diphosphate phosphatase (uterus) (MMDEDOLP1_U)
   MMh2o + 0.1 MMdedoldp_U → MMh + MMpi + 0.1 MMdedolp_U  (cytosol)

108. dehydrodolichol phosphate phosphatase (uterus) (MMDEDOLP2_U)
   MMh2o + 0.1 MMdedolp_U → MMpi + 0.1 MMdedol_U  (cytosol)